One subsystem of AGORA2 Pseudomonas stutzeri XLDN R, a genome-scale metabolic model of Pseudomonas stutzeri XLDN R, version 2.01: 3 reactions and 10 genes.
Reactions are grouped by the subsystem they have in other AGORA2 strains.

1. Superoxide Dismutase, EC 1.15.1.1
   2 H+ + 2 superoxide => Hydrogen peroxide + O2  (cytoplasm)
   Genes: A598_RS0119210 or A598_RS0100860

2. hydrogen peroxide reductase (thioredoxin), EC 1.11.1.7
   Hydrogen peroxide + Reduced thioredoxin => 2 H2O + Oxidized thioredoxin  (cytoplasm)
   Genes: A598_RS0114555 or A598_RS0103510 or A598_RS0103635

3. Hydrogen-Peroxide:Hydrogen-Peroxide Oxidoreductase Ec:1.11.1.6
   2 Hydrogen peroxide => 2 H2O + O2  (cytoplasm)
   Genes: A598_RS0105015 or A598_RS0108815 or A598_RS0117650 or A598_RS0115495 or A598_RS0117355

Genes: A598_RS0119210, A598_RS0100860, A598_RS0114555, A598_RS0103510, A598_RS0103635, A598_RS0105015, A598_RS0108815, A598_RS0117650, A598_RS0115495, A598_RS0117355

Subsystem: ROS detoxification